One subsystem of model_lplantarum_diamond (BioSystemsUM/merlinv4_paper), a genome-scale metabolic model of Lactiplantibacillus plantarum WCFS1: 35 reactions and 11 genes.

reaction | equation | compartment | EC | gene rule | PMID
ATP + Acetyl-CoA + HCO3- <=> ADP + Orthophosphate + Malonyl-CoA | ATP + HCO3- + Acetyl-CoA <-> ADP + Malonyl-CoA + Orthophosphate | inside | 6.4.1.2 | lp_0589 | -
Malonyl-CoA + Acyl-carrier protein <=> CoA + Malonyl-[acyl-carrier protein] | Acyl-carrier protein + Malonyl-CoA <-> Malonyl-[acyl-carrier protein] + CoA | inside | 2.3.1.86, 2.3.1.85, 2.3.1.39 | lp_1673 | -
Acetyl-[acyl-carrier protein] + Malonyl-[acyl-carrier protein] <=> Acetoacetyl-[acp] + CO2 + Acyl-carrier protein | Acetyl-[acyl-carrier protein] + Malonyl-[acyl-carrier protein] <-> Acyl-carrier protein + Acetoacetyl-[acp] + CO2 | inside | 2.3.1.179, 2.3.1.86, 2.3.1.85, 2.3.1.41 | lp_1675 | -
Butyryl-[acp] + Malonyl-[acyl-carrier protein] <=> 3-Oxohexanoyl-[acp] + CO2 + Acyl-carrier protein | Butyryl-[acp] + Malonyl-[acyl-carrier protein] <-> Acyl-carrier protein + 3-Oxohexanoyl-[acp] + CO2 | inside | 2.3.1.179, 2.3.1.86, 2.3.1.85, 2.3.1.41 | lp_1675 | -
Hexadecanoyl-[acp] + Malonyl-[acyl-carrier protein] <=> 3-Oxostearoyl-[acp] + Acyl-carrier protein + CO2 | Hexadecanoyl-[acp] + Malonyl-[acyl-carrier protein] <-> Acyl-carrier protein + 3-Oxostearoyl-[acp] + CO2 | inside | 2.3.1.199, 2.3.1.179, 2.3.1.41 | lp_1675 | -
Tetradecanoyl-[acp] + Malonyl-[acyl-carrier protein] <=> 3-Oxohexadecanoyl-[acp] + CO2 + Acyl-carrier protein | Tetradecanoyl-[acp] + Malonyl-[acyl-carrier protein] <-> 3-Oxohexadecanoyl-[acp] + Acyl-carrier protein + CO2 | inside | 2.3.1.179, 2.3.1.86, 2.3.1.85, 2.3.1.41 | lp_1675 | -
Dodecanoyl-[acyl-carrier protein] + Malonyl-[acyl-carrier protein] <=> 3-Oxotetradecanoyl-[acp] + CO2 + Acyl-carrier protein | Malonyl-[acyl-carrier protein] + Dodecanoyl-[acyl-carrier protein] <-> Acyl-carrier protein + 3-Oxotetradecanoyl-[acp] + CO2 | inside | 2.3.1.179, 2.3.1.86, 2.3.1.85, 2.3.1.41 | lp_1675 | -
Hexanoyl-[acp] + Malonyl-[acyl-carrier protein] <=> 3-Oxooctanoyl-[acp] + CO2 + Acyl-carrier protein | Hexanoyl-[acp] + Malonyl-[acyl-carrier protein] <-> 3-Oxooctanoyl-[acp] + Acyl-carrier protein + CO2 | inside | 2.3.1.179, 2.3.1.86, 2.3.1.85, 2.3.1.41 | lp_1675 | -
Decanoyl-[acp] + Malonyl-[acyl-carrier protein] <=> 3-Oxododecanoyl-[acp] + CO2 + Acyl-carrier protein | Decanoyl-[acp] + Malonyl-[acyl-carrier protein] <-> Acyl-carrier protein + 3-Oxododecanoyl-[acp] + CO2 | inside | 2.3.1.179, 2.3.1.86, 2.3.1.85, 2.3.1.41 | lp_1675 | -
Hexadecanoyl-[acp] + H2O <=> Acyl-carrier protein + Hexadecanoic acid | H2O + Hexadecanoyl-[acp] <-> Acyl-carrier protein + Hexadecanoic acid | inside | 3.1.2.14, 2.3.1.85 | lp_0708 | -
Octanoyl-[acp] + Malonyl-[acyl-carrier protein] <=> 3-Oxodecanoyl-[acp] + CO2 + Acyl-carrier protein | Malonyl-[acyl-carrier protein] + Octanoyl-[acp] <-> Acyl-carrier protein + CO2 + 3-Oxodecanoyl-[acp] | inside | 2.3.1.179, 2.3.1.86, 2.3.1.85, 2.3.1.41 | lp_1675 | -
(3R)-3-Hydroxydecanoyl-[acyl-carrier protein] + NADP+ <=> 3-Oxodecanoyl-[acp] + NADPH | NADP+ + (3R)-3-Hydroxydecanoyl-[acyl-carrier protein] <-> NADPH + 3-Oxodecanoyl-[acp] | inside | 1.1.1.100, 2.3.1.86, 2.3.1.85 | lp_1674 | -
(R)-3-Hydroxydodecanoyl-[acp] + NADP+ <=> 3-Oxododecanoyl-[acp] + NADPH + H+ | NADP+ + (R)-3-Hydroxydodecanoyl-[acp] <-> 3-Oxododecanoyl-[acp] + H+ + NADPH | inside | 1.1.1.100, 2.3.1.86, 2.3.1.85 | lp_1674 | -
(3R)-3-Hydroxyoctanoyl-[acyl-carrier protein] + NADP+ <=> 3-Oxooctanoyl-[acp] + NADPH + H+ | NADP+ + (3R)-3-Hydroxyoctanoyl-[acyl-carrier protein] <-> 3-Oxooctanoyl-[acp] + H+ + NADPH | inside | 1.1.1.100, 2.3.1.86, 2.3.1.85 | lp_1674 | -
(3R)-3-Hydroxytetradecanoyl-[acyl-carrier protein] + NADP+ <=> 3-Oxotetradecanoyl-[acp] + NADPH + H+ | NADP+ + (3R)-3-Hydroxytetradecanoyl-[acyl-carrier protein] <-> H+ + NADPH + 3-Oxotetradecanoyl-[acp] | inside | 1.1.1.100, 2.3.1.86, 2.3.1.85 | lp_1674 | -
(3R)-3-Hydroxypalmitoyl-[acyl-carrier protein] + NADP+ <=> 3-Oxohexadecanoyl-[acp] + NADPH + H+ | NADP+ + (3R)-3-Hydroxypalmitoyl-[acyl-carrier protein] <-> 3-Oxohexadecanoyl-[acp] + H+ + NADPH | inside | 1.1.1.100, 2.3.1.86, 2.3.1.85 | lp_1674 | -
3-Oxostearoyl-[acp] + NADPH + H+ <=> (R)-3-Hydroxyoctadecanoyl-[acp] + NADP+ | H+ + NADPH + 3-Oxostearoyl-[acp] <-> (R)-3-Hydroxyoctadecanoyl-[acp] + NADP+ | inside | 1.1.1.100 | lp_1674 or lp_0060 or lp_3657 | -
(R)-3-Hydroxyhexanoyl-[acp] + NADP+ <=> 3-Oxohexanoyl-[acp] + NADPH + H+ | (R)-3-Hydroxyhexanoyl-[acp] + NADP+ <-> H+ + NADPH + 3-Oxohexanoyl-[acp] | inside | 1.1.1.100, 2.3.1.86, 2.3.1.85 | lp_1674 | -
(3R)-3-Hydroxybutanoyl-[acyl-carrier protein] + NADP+ <=> Acetoacetyl-[acp] + NADPH + H+ | NADP+ + (3R)-3-Hydroxybutanoyl-[acyl-carrier protein] <-> Acetoacetyl-[acp] + H+ + NADPH | inside | 1.1.1.100, 2.3.1.86, 2.3.1.85 | lp_1674 | -
Acetyl-CoA + Malonyl-[acyl-carrier protein] <=> Acetoacetyl-[acp] + CoA + CO2 | Malonyl-[acyl-carrier protein] + Acetyl-CoA <-> Acetoacetyl-[acp] + CO2 + CoA | inside | 2.3.1.180 | lp_1671 | -
Butyryl-[acp] + NAD+ <=> But-2-enoyl-[acyl-carrier protein] + NADH + H+ | Butyryl-[acp] + NAD+ <-> H+ + But-2-enoyl-[acyl-carrier protein] + NADH | inside | 1.3.1.9 | lp_0912 or lp_1681 | -
(3R)-3-Hydroxybutanoyl-[acyl-carrier protein] <=> But-2-enoyl-[acyl-carrier protein] + H2O | (3R)-3-Hydroxybutanoyl-[acyl-carrier protein] <-> H2O + But-2-enoyl-[acyl-carrier protein] | inside | 4.2.1.59, 2.3.1.86, 2.3.1.85 | lp_1670 | -
(3R)-3-Hydroxydecanoyl-[acyl-carrier protein] <=> trans-Dec-2-enoyl-[acp] + H2O | (3R)-3-Hydroxydecanoyl-[acyl-carrier protein] <-> H2O + trans-Dec-2-enoyl-[acp] | inside | 4.2.1.59, 2.3.1.86, 2.3.1.85 | lp_1670 | -
Decanoyl-[acp] + NAD+ <=> trans-Dec-2-enoyl-[acp] + NADH + H+ | Decanoyl-[acp] + NAD+ <-> H+ + NADH + trans-Dec-2-enoyl-[acp] | inside | 1.3.1.9 | lp_0912 or lp_1681 | -
Hexanoyl-[acp] + NAD+ <=> trans-Hex-2-enoyl-[acp] + NADH + H+ | Hexanoyl-[acp] + NAD+ <-> H+ + trans-Hex-2-enoyl-[acp] + NADH | inside | 1.3.1.9 | lp_0912 or lp_1681 | -
(R)-3-Hydroxyhexanoyl-[acp] <=> trans-Hex-2-enoyl-[acp] + H2O | (R)-3-Hydroxyhexanoyl-[acp] <-> H2O + trans-Hex-2-enoyl-[acp] | inside | 4.2.1.59, 2.3.1.86, 2.3.1.85 | lp_1670 | -
(3R)-3-Hydroxytetradecanoyl-[acyl-carrier protein] <=> trans-Tetradec-2-enoyl-[acp] + H2O | (3R)-3-Hydroxytetradecanoyl-[acyl-carrier protein] <-> H2O + trans-Tetradec-2-enoyl-[acp] | inside | 4.2.1.59, 2.3.1.86, 2.3.1.85 | lp_1670 | -
Tetradecanoyl-[acp] + NAD+ <=> trans-Tetradec-2-enoyl-[acp] + NADH + H+ | Tetradecanoyl-[acp] + NAD+ <-> H+ + trans-Tetradec-2-enoyl-[acp] + NADH | inside | 1.3.1.9 | lp_0912 or lp_1681 | -
(3R)-3-Hydroxyoctanoyl-[acyl-carrier protein] <=> trans-Oct-2-enoyl-[acp] + H2O | (3R)-3-Hydroxyoctanoyl-[acyl-carrier protein] <-> H2O + trans-Oct-2-enoyl-[acp] | inside | 4.2.1.59, 2.3.1.86, 2.3.1.85 | lp_1670 | -
Octanoyl-[acp] + NAD+ <=> trans-Oct-2-enoyl-[acp] + NADH + H+ | NAD+ + Octanoyl-[acp] <-> H+ + NADH + trans-Oct-2-enoyl-[acp] | inside | 1.3.1.9 | lp_0912 or lp_1681 | -
Dodecanoyl-[acyl-carrier protein] + NAD+ <=> trans-Dodec-2-enoyl-[acp] + NADH + H+ | NAD+ + Dodecanoyl-[acyl-carrier protein] <-> H+ + NADH + trans-Dodec-2-enoyl-[acp] | inside | 1.3.1.9 | lp_0912 or lp_1681 | -
(R)-3-Hydroxydodecanoyl-[acp] <=> trans-Dodec-2-enoyl-[acp] + H2O | (R)-3-Hydroxydodecanoyl-[acp] <-> H2O + trans-Dodec-2-enoyl-[acp] | inside | 4.2.1.59, 2.3.1.86, 2.3.1.85 | lp_1670 | -
(2E)-Octadecenoyl-[acp] + NADH + H+ <=> Octadecanoyl-[acyl-carrier protein] + NAD+ | H+ + (2E)-Octadecenoyl-[acp] + NADH <-> Octadecanoyl-[acyl-carrier protein] + NAD+ | inside | 1.3.1.9 | lp_1681 | -
Hexadecanoyl-[acp] + NAD+ <=> trans-Hexadec-2-enoyl-[acp] + NADH + H+ | NAD+ + Hexadecanoyl-[acp] <-> H+ + trans-Hexadec-2-enoyl-[acp] + NADH | inside | 1.3.1.9 | lp_0912 or lp_1681 | -
(3R)-3-Hydroxypalmitoyl-[acyl-carrier protein] <=> trans-Hexadec-2-enoyl-[acp] + H2O | (3R)-3-Hydroxypalmitoyl-[acyl-carrier protein] <-> H2O + trans-Hexadec-2-enoyl-[acp] | inside | 4.2.1.59, 2.3.1.86, 2.3.1.85 | lp_1670 | -

Genes: lp_0589, lp_1675, lp_1674, lp_0060, lp_3657, lp_0912, lp_1681, lp_1670, lp_1673, lp_1671, lp_0708

Subsystem: Fatty acid metabolism